AGORA2 Pseudomonas aeruginosa MSH 10: Nucleotide interconversion
Organism: Pseudomonas aeruginosa MSH 10
77 reactions and 60 genes.
Reactions are grouped by the subsystem they have in other AGORA2 strains.

- AMP + ATP <-> 2 ADP in the cytoplasm. Adenylate Kinase (EC 2.7.4.3), encoded by 1331059.3.625_17.peg.
- AMP + GTP <-> ADP + GDP in the cytoplasm. Adentylate Kinase (GTP) (EC 2.7.4.10, 2.7.4.4), encoded by 1331059.3.625_17.peg.
- ATP -> 3,5-cyclic AMP(1-) + Diphosphate in the cytoplasm. Adenylate Cyclase (EC 4.6.1.1), encoded by WP_016264040.1 or WP_016263503.1 or L346_RS30400 or L346_RS09510 or L346_RS30720 or L346_RS12075 or L346_RS30720 or L346_RS12075 or WP_016264040.1 or L346_RS30400 or WP_016263503.1 or L346_RS09510.
- 3,5-cyclic AMP(1-) + H2O -> AMP + H+ in the cytoplasm. 3, 5-Cyclic-Nucleotide Phosphodiesterase (EC 3.1.4.17, 3.1.4.53), encoded by L346_RS31955.
- ADPribose + H2O -> AMP + 2 H+ + alpha-D-Ribose 5-phosphate in the cytoplasm. ADPribose Diphosphatase (EC 3.6.1.13), encoded by L346_RS31945 or L346_RS14700.
- L-aspartate + GTP + IMP -> N6-(1,2-Dicarboxyethyl)-AMP + GDP + 2 H+ + phosphate in the cytoplasm. Adenylosuccinate Synthase (EC 6.3.4.4), encoded by 1331059.3.5247.peg.
- AMP + H2O -> Adenine + alpha-D-Ribose 5-phosphate in the cytoplasm. AMP nucleosidase (EC 3.2.2.4), encoded by L346_RS08335 or WP_003093138.1.
- Adenosine + phosphate <-> Adenine + alpha-D-Ribose 1-phosphate in the cytoplasm. Purine-Nucleoside Phosphorylase (Adenosine) (EC 2.4.2.1), encoded by L346_RS27355.
- phosphate + xanthosine <-> alpha-D-Ribose 1-phosphate + Xanthine in the cytoplasm. Purine-Nucleoside Phosphorylase (Xanthosine) (EC 2.4.2.-, 2.4.2.1), encoded by L346_RS27355.
- P(1),P(4)-bis(5-adenosyl) tetraphosphate(4-) + H2O -> 2 ADP + 2 H+ in the cytoplasm. Ap4A hydrolase (EC 3.6.1.41), encoded by L346_RS25935.
- H2O + adenosine 3,5-bismonophosphate(4-) -> AMP + phosphate in the cytoplasm. 3, 5-Bisphosphate Nucleotidase (EC 3.1.3.7, 3.1.3.97), encoded by L346_RS30895.
- 3,5-Cyclic nucleotide + H2O <-> Nucleoside 5-phosphate in the cytoplasm. 3,5-Cyclic-nucleotide 5-nucleotidohydrolase, encoded by L346_RS31955.
- ATP + CMP <-> ADP + CDP in the cytoplasm. Cytidylate Kinase (CMP) (EC 2.7.4.14, 2.7.4.25), encoded by WP_003106707.1 or L346_RS12350.
- AMP + CTP <-> ADP + CDP in the cytoplasm. adenylate kinase (CTP), encoded by 1331059.3.625_17.peg.
- ATP + CDP <-> ADP + CTP in the cytoplasm. Nucleoside-Diphosphate Kinase (ATP:CDP) (EC 2.7.4.6), encoded by L346_RS09140 or WP_003092811.1.
- CTP + H2O + H+ -> Ammonium + UTP in the cytoplasm. dCTP deaminase (EC 3.5.4.13), encoded by WP_003092017.1 or L346_RS10680.
- ATP + Ammonium + UTP -> ADP + CTP + 2 H+ + phosphate in the cytoplasm. CTP Synthase (NH3) (EC 6.3.4.2), encoded by L346_RS09990 or L346_RS10560 or WP_003092065.1.
- CTP + Reduced thioredoxin -> dCTP + H2O + Oxidized thioredoxin in the cytoplasm. ribonucleoside-triphosphate reductase (CTP) (EC 1.17.4.2), encoded by L346_RS19080.
- AMP + dCTP <-> ADP + dCDP in the cytoplasm. adenylate kinase (dCTP), encoded by 1331059.3.625_17.peg.
- ATP + dCMP <-> ADP + dCDP in the cytoplasm. Cytidylate Kinase (dCMP) (EC 2.7.4.13, 2.7.4.14, 2.7.4.25), encoded by L346_RS12350 or WP_003106707.1.
- ATP + dCDP <-> ADP + dCTP in the cytoplasm. Nucleoside-Diphosphate Kinase (ATP:dCDP) (EC 2.7.4.6), encoded by L346_RS09140 or WP_003092811.1.
- dCTP + H2O + H+ -> dUTP + Ammonium in the cytoplasm. dCTP deaminase (EC 3.5.4.13), encoded by L346_RS10680 or WP_003092017.1.
- AMP + dUTP <-> ADP + dUDP in the cytoplasm. adenylate kinase (dUTP), encoded by 1331059.3.625_17.peg.
- ATP + dUDP <-> ADP + dUTP in the cytoplasm. Nucleoside-Diphosphate Kinase (ATP:dUDP) (EC 2.7.4.6), encoded by L346_RS09140 or WP_003092811.1.
- ATP + dUMP <-> ADP + dUDP in the cytoplasm. ATP:dUMP Phosphotransferase (EC 3.2.1.18), encoded by L346_RS11230 or WP_003098317.1 or L346_RS30080.
- ATP + UDP <-> ADP + UTP in the cytoplasm. Nucleoside-Diphosphate Kinase (ATP:UDP) (EC 2.7.4.6), encoded by 1331059.3.494_16.peg.
- Reduced thioredoxin + UTP -> dUTP + H2O + Oxidized thioredoxin in the cytoplasm. ribonucleoside-triphosphate reductase (UTP) (EC 1.17.4.2), encoded by L346_RS19080.
- AMP + UTP <-> ADP + UDP in the cytoplasm. Uridine triphosphate:AMP phosphotransferase (EC 2.7.4.10), encoded by 1331059.3.625_17.peg.
- CDP + Reduced thioredoxin -> dCDP + H2O + Oxidized thioredoxin in the cytoplasm. Ribonucleoside-Diphosphate Reductase (CDP) (EC 1.17.4.1), encoded by L346_RS23240 or L346_RS23235.
- ATP + dGMP <-> ADP + dGDP in the cytoplasm. Deoxyguanylate Kinase (dGMP:ATP) (EC 2.7.4.12, 2.7.4.13, 2.7.4.8), encoded by L346_RS11230 or WP_003098317.1 or L346_RS30080 or WP_003098317.1 or L346_RS11230 or L346_RS30080.
- AMP + dGTP <-> ADP + dGDP in the cytoplasm. adenylate kinase (dGTP), encoded by 1331059.3.625_17.peg.
- ATP + dGDP <-> ADP + dGTP in the cytoplasm. Nucleoside-Diphosphate Kinase (ATP:dGDP) (EC 2.7.4.6), encoded by L346_RS09140 or WP_003092811.1.
- dGTP + H2O -> Deoxyguanosine + triphosphate(5-) in the cytoplasm. Nucleoside triphosphate tripolyhydrolase (EC 3.1.5.1), encoded by WP_003091265.1.
- AMP + triphosphate(5-) <-> ADP + Diphosphate in the cytoplasm. adenylate kinase (Inorganic triphosphate) (EC 2.7.4.3), encoded by WP_003092485.1 or L346_RS09745.
- ATP + Deoxyuridine -> ADP + dUMP + H+ in the cytoplasm. Deoxyuridine Kinase (ATP:Deoxyuridine) (EC 2.7.1.145, 2.7.1.21), encoded by WP_016263718.1.
- dUMP + 5,10-Methylenetetrahydrofolate -> 7,8-Dihydrofolate + dTMP in the cytoplasm. Thymidylate Synthase (EC 2.1.1.45), encoded by 1331059.3.4227_20.peg.
- ATP + dTMP -> ADP + dTDP in the cytoplasm. DTMP Kinase (EC 2.7.4.12, 2.7.4.13, 2.7.4.9), encoded by L346_RS13330 or WP_003091125.1.
- AMP + dTTP <-> ADP + dTDP in the cytoplasm. adenylate kinase (dTTP), encoded by 1331059.3.625_17.peg.
- ATP + dTDP <-> ADP + dTTP in the cytoplasm. Nucleoside-Diphosphate Kinase (ATP:dTDP) (EC 2.7.4.6), encoded by L346_RS09140 or WP_003092811.1.
- Deoxyuridine + phosphate <-> 2-Deoxy-D-ribose 1-phosphate + uracil in the cytoplasm. Deoxyuridine Phosphorylase (EC 2.4.2.1, 2.4.2.2, 2.4.2.3, 2.4.2.4), encoded by L346_RS27355.
- GTP + 3 H2O <-> 2-Amino-5-formylamino-6-(5-phosphoribosylamino)pyrimidin-4(3H)-one + H+ + 2 phosphate in the cytoplasm. GTP 8,9-hydrolase (phosphate-forming), encoded by WP_004352010.1.
- H2O + IMP + NAD+ -> H+ + NADH + Xanthosine 5-phosphate in the cytoplasm. IMP Dehydrogenase (EC 1.1.1.205), encoded by 1331059.3.534_19.peg.
- ATP + L-glutamine + H2O + Xanthosine 5-phosphate -> AMP + L-glutamate + GMP + 2 H+ + Diphosphate in the cytoplasm. GMP Synthase (EC 6.3.5.2), encoded by 1331059.3.533_17.peg.
- ATP + GMP <-> ADP + GDP in the cytoplasm. Guanylate Kinase (GMP:ATP) (EC 2.7.4.8), encoded by L346_RS30080 or L346_RS11230 or WP_003098317.1 or L346_RS11230 or WP_003098317.1 or L346_RS30080.
- dATP + GMP <-> dADP + GDP in the cytoplasm. guanylate kinase (GMPdATP) (EC 2.7.4.8), encoded by L346_RS30080 or L346_RS11230 or WP_003098317.1.
- AMP + dATP <-> ADP + dADP in the cytoplasm. adenylate kinase (dATP), encoded by 1331059.3.625_17.peg.
- ATP + dADP <-> ADP + dATP in the cytoplasm. Nucleoside-Diphosphate Kinase (ATP:dADP) (EC 2.7.4.6), encoded by L346_RS09140 or WP_003092811.1.
- ATP + dAMP(2-) <-> ADP + dADP in the cytoplasm. ATP:AMP Phosphotransferase Ec:2.7.4.11, encoded by L346_RS09745 or WP_003092485.1.
- GMP + H2O -> Guanosine + phosphate in the cytoplasm. 5-Nucleotidase (GMP) (EC 3.1.3.5), encoded by WP_016263988.1.
- Guanosine + H2O -> Guanine + D-ribose in the cytoplasm. Guanosine ribohydrolase (EC 3.2.2.1), encoded by L346_RS28170.
- Guanosine + H2O + H+ <-> Ammonium + xanthosine in the cytoplasm. Guanosine Aminohydrolase (EC 3.5.4.15), encoded by WP_003095888.1 or L346_RS31465.
- H2O + xanthosine -> D-ribose + Xanthine in the cytoplasm. Xanthosine hydrolase (EC 3.2.2.8), encoded by L346_RS28170.
- H2O + Xanthosine 5-phosphate -> phosphate + xanthosine in the cytoplasm. 5-Nucleotidase (XMP) (EC 3.1.3.5), encoded by WP_016263988.1.
- H2O + Inosine -> Hypoxanthine + D-ribose in the cytoplasm. Inosine hydrolase (EC 3.2.2.8), encoded by L346_RS28170.
- H2O + Hypoxanthine + NAD+ -> H+ + NADH + Xanthine in the cytoplasm. hypoxanthine dehydrogenase (EC 1.17.1.4), encoded by L346_RS19020 or L346_RS21455 or L346_RS21450 or L346_RS21450.
- ATP + GDP <-> ADP + GTP in the cytoplasm. Nucleoside-Diphosphate Kinase (ATP:GDP) (EC 2.7.4.6), encoded by L346_RS09140 or WP_003092811.1.
- ATP + dIDP <-> ADP + dITP(4-) in the cytoplasm. Nucleoside-Diphosphate Kinase (ATP:DIDP) (EC 2.7.4.6), encoded by WP_003092811.1.
- ATP + Nucleoside phosphate <-> ADP + Nucleoside diphosphate in the cytoplasm. ATP:nucleoside-phosphate phosphotransferase, encoded by L346_RS11230 or WP_003098317.1 or L346_RS30080.
- dAMP(2-) + H2O -> 2-deoxyadenosine + phosphate in the cytoplasm. 5-Nucleotidase (dAMP) (EC 3.1.3.5, 3.1.3.89), encoded by WP_016263988.1.
- 2-deoxyadenosine + H2O + H+ -> Deoxyinosine + Ammonium in the cytoplasm. Deoxyadenosine Deaminase (EC 3.5.4.4), encoded by L346_RS28150 or WP_003112641.1.
- AMP + H2O -> Adenosine + phosphate in the cytoplasm. 5-Nucleotidase (AMP) (EC 3.1.3.5), encoded by WP_016263988.1.
- Adenosine + ATP -> ADP + AMP + H+ in the cytoplasm. Adenosine Kinase (EC 2.7.1.20, 2.7.1.74), encoded by L346_RS34775 or WP_003094654.1.
- dGMP + H2O -> Deoxyguanosine + phosphate in the cytoplasm. 5-Nucleotidase (dGMP) (EC 3.1.3.5, 3.1.3.89), encoded by WP_016263988.1.
- 3,5-cyclic GMP(1-) + H2O -> GMP + H+ in the cytoplasm. 3, 5-Cyclic-Nucleotide Phosphodiesterase (EC 3.1.4.17, 3.1.4.35), encoded by L346_RS31955.
- H2O + Guanosine 3,5-bis(diphosphate) -> GDP + Diphosphate in the cytoplasm. guanosine-3,5-bis(diphosphate) 3-diphosphatase (EC 3.1.7.2), encoded by L346_RS24310 or WP_003096603.1 or L346_RS30070.
- ATP + Pseudouridine <-> ADP + H+ + Pseudouridine 5-phosphate in the cytoplasm. ATP:pseudouridine 5-phosphotransferase, encoded by L346_RS19425.
- ADP + Reduced thioredoxin -> dADP + H2O + Oxidized thioredoxin in the cytoplasm. Ribonucleoside-Diphosphate Reductase (ADP) (EC 1.17.4.1), encoded by L346_RS23240 or L346_RS23235.
- GDP + Reduced thioredoxin -> dGDP + H2O + Oxidized thioredoxin in the cytoplasm. Ribonucleoside-Diphosphate Reductase (GDP) (EC 1.17.4.1), encoded by L346_RS23240 or L346_RS23235.
- Reduced thioredoxin + UDP -> dUDP + H2O + Oxidized thioredoxin in the cytoplasm. Ribonucleoside-Diphosphate Reductase (UDP) (EC 1.17.4.1), encoded by L346_RS23240 or L346_RS23235.
- ATP + Reduced thioredoxin -> dATP + H2O + Oxidized thioredoxin in the cytoplasm. ribonucleoside-triphosphate reductase (ATP) (EC 1.17.4.2), encoded by L346_RS19080.
- GTP + Reduced thioredoxin -> dGTP + H2O + Oxidized thioredoxin in the cytoplasm. ribonucleoside-triphosphate reductase (GTP) (EC 1.17.4.2), encoded by L346_RS19080.
- ATP + H+ + sulfate -> 5-adenylyl sulfate(2-) + Diphosphate in the cytoplasm. Sulfate Adenylyltransferase (EC 2.7.7.4), encoded by 1331059.3.5875_10.peg or 1331059.3.5876_9.peg.
- 5-adenylyl sulfate(2-) + ATP -> ADP + H+ + Phosphoadenosine phosphosulfate in the cytoplasm. Adenylyl-Sulfate Kinase (EC 2.7.1.25), encoded by 1331059.3.3172.peg or 1331059.3.5876_9.peg.
- ATP + Thymidine -> ADP + dTMP + H+ in the cytoplasm. Thymidine Kinase (ATP:Thymidine) (EC 2.7.1.145, 2.7.1.21), encoded by WP_016263718.1.
- ATP + UMP <-> ADP + UDP in the cytoplasm. UMP Kinase (EC 2.7.4.14, 2.7.4.22, 2.7.4.4), encoded by WP_003092485.1 or L346_RS09745 or WP_003098317.1 or L346_RS11230 or L346_RS30080.
- Cytidine + ITP(3-) -> CMP + H+ + IDP(3-) in the cytoplasm. ITPcytidine 5-phosphotransferase (EC 2.7.4.14), encoded by WP_003106707.1 or L346_RS12350.
- ATP + IDP(3-) <-> ADP + ITP(3-) in the cytoplasm. Nucleoside-Diphosphate Kinase (ATP:IDP) (EC 2.7.4.6), encoded by L346_RS09140 or WP_003092811.1.

Genes: 1331059.3.625_17.peg, WP_003092485.1, L346_RS09745, WP_016264040.1, WP_016263503.1, L346_RS30400, L346_RS09510, L346_RS30720, L346_RS12075, L346_RS34775, WP_003094654.1, L346_RS31945, L346_RS14700, 1331059.3.3172.peg, 1331059.3.5876_9.peg, 1331059.3.5247.peg, L346_RS08335, WP_003093138.1, L346_RS25935, L346_RS30895, L346_RS31955, L346_RS09990, L346_RS10560, WP_003092065.1, WP_003106707.1, L346_RS12350, L346_RS28150, WP_003112641.1, L346_RS10680, WP_003092017.1, L346_RS11230, WP_003098317.1, L346_RS30080, L346_RS13330, WP_003091125.1, WP_016263718.1, L346_RS27355, 1331059.3.533_17.peg, L346_RS28170, WP_004352010.1, L346_RS19020, L346_RS21455, L346_RS21450, 1331059.3.534_19.peg, L346_RS09140, WP_003092811.1, 1331059.3.494_16.peg, WP_016263988.1, WP_003091265.1, L346_RS24310, WP_003096603.1, L346_RS30070, L346_RS19425, L346_RS23240, L346_RS23235, L346_RS19080, 1331059.3.5875_10.peg, 1331059.3.4227_20.peg, WP_003095888.1, L346_RS31465